Organism: Escherichia coli K-12
Category: Metabolite Pathway / Metabolic
Propagated by homology from SMP0653515

Summary
The metabolism of 1-Acyl-sn-glycero-3-phosphoethanolamine compounds represents a tightly coordinated sequence of biosynthetic and degradative processes that connect lipid metabolism with central carbon pathways such as glycolysis. The pathway typically begins with the formation of glycerol 3-phosphate, generated through the NADPH-dependent reduction of dihydroxyacetone phosphate (DHAP) by glycerol-3-phosphate dehydrogenase, linking the lipid pathway to glycolytic intermediates. This glycerol 3-phosphate then serves as a foundational scaffold for phospholipid biosynthesis. In the first acylation step, glycerol-3-phosphate acyltransferase transfers an acyl group from a corresponding acyl-CoA (such as lauroyl-, myristoyl-, or palmitoyl-CoA) to the sn-1 position, producing a lysophosphatidic acid (LysoPA) species. A second acyl chain, typically unsaturated, is added at the sn-2 position by 1-acylglycerol-3-phosphate O-acyltransferase, forming a fully acylated phosphatidic acid (PA). This PA is then activated by CDP-diglyceride synthetase using cytidine triphosphate (CTP) to yield CDP-diacylglycerol (CDP-DG), a key intermediate in the biosynthesis of phospholipids. Through the action of phosphatidylserine synthase, L-serine is incorporated to form phosphatidylserine (PS), which is subsequently decarboxylated by phosphatidylserine decarboxylase to produce phosphatidylethanolamine (PE). This PE can then undergo N-acylation of its ethanolamine headgroup, catalyzed by phospholipase A1, which transfers an additional acyl group (often saturated) from an acyl-CoA to form 1-Acyl-sn-glycero-3-phosphoethanolamine (N-acyl-PE). At this point, the N-acyl-PE molecule may function as a membrane-associated signaling or structural lipid. However, it can also be routed back into central metabolism. Glycerophosphoryl diester phosphodiesterase hydrolyzes the compound to yield 1-acyl-sn-glycerol 3-phosphate, ethanolamine, and a proton. The liberated ethanolamine is further catabolized by ethanolamine ammonia-lyase, which converts it into acetaldehyde and ammonia. Acetaldehyde is then oxidized by acetaldehyde dehydrogenase in the presence of NAD⁺ and Coenzyme A to form acetyl-CoA, a core metabolic intermediate that feeds directly into the TCA cycle or glycolysis via the acetyl-CoA.

References
PMID 8041620, PMID 9278503, PMID 16738553, PMID 10074094, PMID 6251087, PMID 6997313, PMID 1557036, PMID 2995358, PMID 2002065, PMID 9205837, PMID 3042771, PMID 7610040, PMID 1851953, PMID 2829735, PMID 9098055

Pathway: 2-Acyl-sn-glycero-3-phosphoethanolamine (N-C14:0) metabolism (SMP0678161)